One subsystem of YL58 (AGStecher/OMM12-Resource), a genome-scale metabolic model of Blautia producta: 43 reactions and 13 genes.

1. 2-phospho-D-glycerate hydro-lyase (phosphoenolpyruvate-forming), EC 4.2.1.11
   2-Phospho-D-glycerate <=> H2O + Phosphoenolpyruvate  (cytosol)
   Genes: QQQ92556_1

2. ATP:pyruvate 2-O-phosphotransferase, EC 2.7.1.40
   H+ + ADP + Phosphoenolpyruvate => Pyruvate + ATP  (cytosol)
   Genes: QQQ94060_1

3. ATP:pyruvate,water phosphotransferase, EC 2.7.9.2
   H2O + Pyruvate + ATP => Phosphate + 3 H+ + AMP + Phosphoenolpyruvate  (cytosol)

4. GTP:pyruvate 2-O-phosphotransferase, EC 2.7.1.40
   H+ + Phosphoenolpyruvate + GDP => Pyruvate + GTP  (cytosol)
   Genes: QQQ94060_1

5. CTP:pyruvate 2-O-phosphotransferase, EC 2.7.1.40
   H+ + Phosphoenolpyruvate + CDP => Pyruvate + CTP  (cytosol)
   Genes: QQQ94060_1

6. CTP:D-fructose-6-phosphate 1-phosphotransferase, EC 2.7.1.11
   CTP + D-fructose-6-phosphate => H+ + CDP + D-fructose-1,6-bisphosphate  (cytosol)
   Genes: QQQ94857_1 or QQQ95264_1

7. D-Fructose-1,6-bisphosphate 1-phosphohydrolase, EC 3.1.3.11
   H2O + D-fructose-1,6-bisphosphate => Phosphate + D-fructose-6-phosphate  (cytosol)
   Genes: QQQ93580_1

8. ATP:D-fructose-6-phosphate 1-phosphotransferase, EC 2.7.1.11
   ATP + D-fructose-6-phosphate => H+ + ADP + D-fructose-1,6-bisphosphate  (cytosol)
   Genes: QQQ94857_1 or QQQ95264_1

9. D-fructose-1,6-bisphosphate D-glyceraldehyde-3-phosphate-lyase (glycerone-phosphate-forming), EC 4.1.2.13, 4.1.2.7
   D-fructose-1,6-bisphosphate <=> Glycerone-phosphate + Glyceraldehyde3-phosphate  (cytosol)
   Genes: QQQ93508_1 or QQQ93660_1

10. D-glyceraldehyde-3-phosphate aldose-ketose-isomerase, EC 5.3.1.1
   Glyceraldehyde3-phosphate <=> Glycerone-phosphate  (cytosol)
   Genes: QQQ92542_1

11. Sedoheptulose 1,7-bisphosphate D-glyceraldehyde-3-phosphate-lyase, EC 4.1.2.13, 4.1.2.7
   Sedoheptulose 1,7-bisphosphate <=> Glycerone-phosphate + D-Erythrose4-phosphate  (cytosol)
   Genes: QQQ93508_1 or QQQ93660_1

12. D-Fructose 1-phosphate D-glyceraldehyde-3-phosphate-lyase, EC 4.1.2.13, 4.1.2.7
   D-fructose-1-phosphate <=> Glycerone-phosphate + D-Glyceraldehyde  (cytosol)
   Genes: QQQ93508_1 or QQQ93660_1

13. beta-D-fructose-1,6-bisphosphate D-glyceraldehyde-3-phosphate-lyase (glycerone-phosphate-forming), EC 4.1.2.13, 4.1.2.7
   1,6-di-O-phosphonato-beta-D-fructofuranose <=> Glycerone-phosphate + Glyceraldehyde3-phosphate  (cytosol)
   Genes: QQQ93508_1 or QQQ93660_1

14. D-Glyceraldehyde-3-phosphate:NAD+ oxidoreductase(phosphorylating), EC 1.2.1.12
   Phosphate + NAD + Glyceraldehyde3-phosphate <=> H+ + NADH + 1,3-Bisphospho-D-glycerate  (cytosol)
   Genes: QQQ92540_1

15. ATP:3-phospho-D-glycerate 1-phosphotransferase, EC 2.7.2.3
   ATP + 3-Phosphoglycerate <=> ADP + 1,3-Bisphospho-D-glycerate  (cytosol)
   Genes: QQQ92541_1

16. UTP:D-fructose-6-phosphate 1-phosphotransferase, EC 2.7.1.11
   UTP + D-fructose-6-phosphate => H+ + UDP + D-fructose-1,6-bisphosphate  (cytosol)
   Genes: QQQ94857_1 or QQQ95264_1

17. ITP:D-fructose-6-phosphate 1-phosphotransferase, EC 2.7.1.11
   ITP + D-fructose-6-phosphate => H+ + IDP + D-fructose-1,6-bisphosphate  (cytosol)
   Genes: QQQ94857_1 or QQQ95264_1

18. ITP:pyruvate 2-O-phosphotransferase, EC 2.7.1.40
   H+ + Phosphoenolpyruvate + IDP => Pyruvate + ITP  (cytosol)
   Genes: QQQ94060_1

19. ITP:Sedoheptulose 7-phosphate 1-phosphotransferase, EC 2.7.1.11
   ITP + Sedoheptulose7-phosphate => H+ + IDP + Sedoheptulose 1,7-bisphosphate  (cytosol)
   Genes: QQQ94857_1 or QQQ95264_1

20. ITP:D-Tagatose 6-phosphate 1-phosphotransferase, EC 2.7.1.11
   ITP + D-Tagatose 6-phosphate => H+ + IDP + D-Tagatose 1,6-biphosphate  (cytosol)
   Genes: QQQ94857_1 or QQQ95264_1

21. ITP:D-fructose-6-phosphate 1-phosphotransferase, EC 2.7.1.11
   ITP + 6-O-phosphonato-beta-D-fructofuranose => H+ + IDP + 1,6-di-O-phosphonato-beta-D-fructofuranose  (cytosol)
   Genes: QQQ94857_1 or QQQ95264_1

22. beta-D-Fructose 1,6-bisphosphate 1-phosphohydrolase, EC 3.1.3.11
   H2O + 1,6-di-O-phosphonato-beta-D-fructofuranose => Phosphate + 6-O-phosphonato-beta-D-fructofuranose  (cytosol)
   Genes: QQQ93580_1

23. CTP:D-fructose-6-phosphate 1-phosphotransferase, EC 2.7.1.11
   CTP + 6-O-phosphonato-beta-D-fructofuranose => H+ + CDP + 1,6-di-O-phosphonato-beta-D-fructofuranose  (cytosol)
   Genes: QQQ94857_1 or QQQ95264_1

24. Fructose-bisphosphatase, EC 3.1.3.11
   H2O + 1,6-di-O-phosphonato-beta-D-fructofuranose => Phosphate + D-fructose-6-phosphate  (cytosol)
   Genes: QQQ93580_1

25. D-glucose-6-phosphate aldose-ketose-isomerase, EC 5.3.1.9
   D-glucose-6-phosphate <=> D-fructose-6-phosphate  (cytosol)
   Genes: QQQ91495_1

26. beta-D-Glucose 6-phosphate ketol-isomerase, EC 5.3.1.9
   beta-D-Glucose 6-phosphate <=> D-fructose-6-phosphate  (cytosol)
   Genes: QQQ91495_1

27. UTP:D-fructose-6-phosphate 1-phosphotransferase, EC 2.7.1.11
   UTP + 6-O-phosphonato-beta-D-fructofuranose => H+ + UDP + 1,6-di-O-phosphonato-beta-D-fructofuranose  (cytosol)
   Genes: QQQ94857_1 or QQQ95264_1

28. alpha-D-Glucose 6-phosphate ketol-isomerase, EC 5.3.1.9
   6-O-phosphonato-alpha-D-glucopyranose <=> 6-O-phosphonato-beta-D-fructofuranose  (cytosol)
   Genes: QQQ91495_1

29. ATP:D-fructose-6-phosphate 1-phosphotransferase, EC 2.7.1.11
   ATP + 6-O-phosphonato-beta-D-fructofuranose => H+ + ADP + 1,6-di-O-phosphonato-beta-D-fructofuranose  (cytosol)
   Genes: QQQ94857_1 or QQQ95264_1

30. CTP:Sedoheptulose 7-phosphate 1-phosphotransferase, EC 2.7.1.11
   CTP + Sedoheptulose7-phosphate => H+ + CDP + Sedoheptulose 1,7-bisphosphate  (cytosol)
   Genes: QQQ94857_1 or QQQ95264_1

31. CTP:D-Tagatose 6-phosphate 1-phosphotransferase, EC 2.7.1.11
   CTP + D-Tagatose 6-phosphate => H+ + CDP + D-Tagatose 1,6-biphosphate  (cytosol)
   Genes: QQQ94857_1 or QQQ95264_1

32. UTP:pyruvate 2-O-phosphotransferase, EC 2.7.1.40
   H+ + UDP + Phosphoenolpyruvate => Pyruvate + UTP  (cytosol)
   Genes: QQQ94060_1

33. UTP:Sedoheptulose 7-phosphate 1-phosphotransferase, EC 2.7.1.11
   UTP + Sedoheptulose7-phosphate => H+ + UDP + Sedoheptulose 1,7-bisphosphate  (cytosol)
   Genes: QQQ94857_1 or QQQ95264_1

34. UTP:D-Tagatose 6-phosphate 1-phosphotransferase, EC 2.7.1.11
   UTP + D-Tagatose 6-phosphate => H+ + UDP + D-Tagatose 1,6-biphosphate  (cytosol)
   Genes: QQQ94857_1 or QQQ95264_1

35. dATP:pyruvate 2-O-phosphotransferase, EC 2.7.1.40
   H+ + Phosphoenolpyruvate + dADP => Pyruvate + dATP  (cytosol)
   Genes: QQQ94060_1

36. dGTP:pyruvate 2-O-phosphotransferase, EC 2.7.1.40
   H+ + Phosphoenolpyruvate + dGDP => Pyruvate + dGTP  (cytosol)
   Genes: QQQ94060_1

37. NTP:pyruvate O2-phosphotransferase, EC 2.7.1.40
   H+ + Phosphoenolpyruvate + NDP => Pyruvate + NTP  (cytosol)
   Genes: QQQ94060_1

38. 2,3-bisphospho-D-glycerate 2-phosphohydrolase, EC 5.4.2.11, 3.1.3.13
   H2O + DPG => Phosphate + 2 H+ + 3-Phosphoglycerate  (cytosol)

39. 2-Phospho-D-glycerate 2,3-phosphomutase, EC 5.4.2.12
   2-Phospho-D-glycerate <=> 3-Phosphoglycerate  (cytosol)
   Genes: QQQ92548_1

40. ATP:Sedoheptulose 7-phosphate 1-phosphotransferase, EC 2.7.1.11
   ATP + Sedoheptulose7-phosphate => H+ + ADP + Sedoheptulose 1,7-bisphosphate  (cytosol)
   Genes: QQQ94857_1 or QQQ95264_1

41. alpha-D-Glucose 6-phosphate ketol-isomerase, EC 5.3.1.9
   D-glucose-6-phosphate <=> beta-D-Glucose 6-phosphate  (cytosol)
   Genes: QQQ91495_1

42. ATP:D-tagatose-6-phosphate 1-phosphotransferase, EC 2.7.1.11
   ATP + D-Tagatose 6-phosphate => H+ + ADP + D-Tagatose 1,6-biphosphate  (cytosol)
   Genes: QQQ91365_1 or QQQ94857_1 or QQQ95264_1

43. 3-Phospho-D-erythronate hydro-lyase, EC 4.2.1.11
   3-Phospho-D-erythronate <=> H2O + Phosphoenol-4-deoxy-3-tetrulosonate  (cytosol)
   Genes: QQQ92556_1

Subsystem: glycolysis I (from glucose 6-phosphate)